Redox cofactors in an organism or community that the file does not name
Subsystem of Model Exported from COBRA Toolbox (emilpaulitz/PCM), a genome-scale metabolic model of an organism or community that the file does not name. It holds 3 reactions and 2 genes.

1. Alternative NAD(P)H-ubiquinone oxidoreductase C1, EC 1.6.5.9
   NADH + H+, proton + Plastoquinone-9 → NAD+ + Plastoquinol-9  (chloroplast)
   Genes: ATBay_0_5G17410

2. Alternative NAD(P)H-ubiquinone oxidoreductase C1, EC 1.10.3.11
   O2, oxygen + 2 Plastoquinol-9 → 2 H2O, water + 2 Plastoquinone-9  (chloroplast)
   Genes: ATBay_0_4G29240

3. Alternative NAD(P)H-ubiquinone oxidoreductase C1, EC 1.6.5.9
   NADPH + H+, proton + Plastoquinone-9 → NADP+ + Plastoquinol-9  (chloroplast)
   Genes: ATBay_0_5G17410

Genes: ATBay_0_5G17410, ATBay_0_4G29240